One subsystem of AGORA2 Enterococcus faecium A17 Sv1, a genome-scale metabolic model of Enterococcus faecium A17 Sv1, version 2.01: 5 reactions and 8 genes.

1. 3-Hydroxy-L-Tyrosine Carboxy-Lyase, EC 4.1.1.28
   L-dopa + proton → Carbon dioxide + Dopamine  (cytosol)
   Genes: 1157442.3.316.peg or 1157442.3.383.peg

2. prephenate dehydrogenase, EC 1.3.1.12
   Nicotinamide adenine dinucleotide + Prephenate → 3-(4-hydroxyphenyl)pyruvate + Carbon dioxide + Nicotinamide adenine dinucleotide - reduced  (cytosol)
   Genes: 1157442.3.1355_15.peg

3. Tyrosine Transaminase, EC 2.6.1.1, 2.6.1.5, 2.6.1.57, 2.6.1.9
   2-Oxoglutarate + L-tyrosine ⇌ 3-(4-hydroxyphenyl)pyruvate + L-glutamate  (cytosol)
   Genes: 1157442.3.1202_21.peg or 1157442.3.1952_21.peg or 1157442.3.2097_21.peg or 1157442.3.2299_21.peg

4. PrephenateNADP+ oxidoreductase(decarboxylating), EC 1.3.1.13
   Nicotinamide adenine dinucleotide phosphate + Prephenate → 3-(4-hydroxyphenyl)pyruvate + Carbon dioxide + Nicotinamide adenine dinucleotide phosphate - reduced  (cytosol)
   Genes: SI3_RS09805

5. L-Tyrosine Carboxy-Lyase, EC 4.1.1.25, 4.1.1.28
   proton + L-tyrosine → Carbon dioxide + Tyramine  (cytosol)
   Genes: 1157442.3.316.peg or 1157442.3.383.peg

Genes: 1157442.3.316.peg, 1157442.3.383.peg, 1157442.3.1355_15.peg, SI3_RS09805, 1157442.3.1202_21.peg, 1157442.3.1952_21.peg, 1157442.3.2097_21.peg, 1157442.3.2299_21.peg

Subsystem: Tyrosine metabolism